One carbon pool by folate in Gardnerella vaginalis
Subsystem of 2702.96 (emmamglass/bacterialvaginosis_interactions), a genome-scale metabolic model of Gardnerella vaginalis. It holds 14 reactions and 10 genes.
The model file names no subsystems; reactions are grouped by the subsystem or pathway that their identifiers have in BiGG, VMH, KEGG or MetaCyc, so a group may be only a fragment of its pathway.
The model names genes by KEGG entries, such as lpil:LIP_0154. These are probably homologs, not this organism's own genes.

1. 5-Formyltetrahydrofolate Cyclo-Ligase (rxn32228_c), EC 6.3.3.2
   5-Formyltetrahydrofolate + ATP => ADP + Phosphate + 5-10-Methenyltetrahydrofolate  (cytosol)
   Genes: lpil:LIP_0154 or snv:SPNINV200_19060

2. N2-Formyl-N1-(5-phospho-D-ribosyl)glycinamide formyltransferase (rxn35343_c), EC 2.1.2.2
   2 H+ + Tetrahydrofolate + N-Formyl-GAR <=> 5-10-Methenyltetrahydrofolate + H2O + GAR  (cytosol)
   Genes: bbf:BBB_1281

3. Methenyltetrahydrofolate Cyclohydrolase (rxn35246_c), EC 3.5.4.9
   H+ + 10-Formyltetrahydrofolate <=> H2O + 5-10-Methenyltetrahydrofolate  (cytosol)
   Genes: blj:BLD_0746

4. Methylenetetrahydrofolate Dehydrogenase (Nadp+) (rxn32777_c), EC 1.5.1.5
   NADPH + 5-10-Methenyltetrahydrofolate <=> NADP + 5-10-Methylenetetrahydrofolate  (cytosol)
   Genes: blj:BLD_0746

5. 5-Methyltetrahydrofolate:Nad+ Oxidoreductase (rxn35346_c), EC 1.5.1.20
   NADH + H+ + 5-10-Methylenetetrahydrofolate <=> 5-Methyltetrahydrofolate + NAD  (cytosol)
   Genes: btp:D805_1096

6. 5,10-methylenetetrahydrofolate reductase (FADH)-(NADP) (rxn31870_c), EC 1.5.1.20
   NADPH + H+ + 5-10-Methylenetetrahydrofolate <=> NADP + 5-Methyltetrahydrofolate  (cytosol)
   Genes: btp:D805_1096

7. 10-Formyltetrahydrofolate:L-methionyl-tRNA N-formyltransferase (rxn30128_c), EC 2.1.2.9
   10-Formyltetrahydrofolate + L-Methionyl-tRNA <=> N-Formylmethionyl-tRNA + H+ + Tetrahydrofolate  (cytosol)
   Genes: pdo:PSDT_1295 or thep:DYI95_004580 or tmr:Tmar_0918

8. 5,6,7,8-Tetrahydrofolate:Nadp+ Oxidoreductase (rxn12649_c), EC 1.5.1.3
   Folate + 2 NADPH + 2 H+ <=> 2 NADP + Tetrahydrofolate  (cytosol)
   Genes: bbrj:B7017_1757

9. 5,6,7,8-tetrahydrofolate:NADP+ oxidoreductase (rxn30104_c), EC 1.5.1.3
   NADP + Tetrahydrofolate <=> NADPH + H+ + Dihydrofolate  (cytosol)
   Genes: bbrj:B7017_1757

10. Dihydrofolate:NAD+ oxidoreductase (rxn01601_c), EC 1.5.1.3
   NAD + Dihydrofolate <=> NADH + H+ + Folate  (cytosol)
   Genes: bbrj:B7017_1757

11. 5,6,7,8-Tetrahydrofolate:NAD+ oxidoreductase (rxn14120_c), EC 1.5.1.3
   2 NAD + Tetrahydrofolate <=> 2 NADH + 2 H+ + Folate  (cytosol)
   Genes: bbrj:B7017_1757

12. Dihydrofolate:NADP+ oxidoreductase (rxn01602_c), EC 1.5.1.3
   NADP + Dihydrofolate <=> NADPH + H+ + Folate  (cytosol)
   Genes: bbrj:B7017_1757

13. 5,6,7,8-Tetrahydrofolate:NAD+ oxidoreductase (rxn32434_c), EC 1.5.1.3
   NADH + H+ + Dihydrofolate <=> NAD + Tetrahydrofolate  (cytosol)
   Genes: bbrj:B7017_1757

14. Formate--Tetrahydrofolate Ligase (rxn31923_c), EC 6.3.4.3
   ATP + Formate + Tetrahydrofolate <=> ADP + Phosphate + 10-Formyltetrahydrofolate  (cytosol)
   Genes: pdo:PSDT_0129